Unassigned in an organism or community that the file does not name
Subsystem of 144 (SBRG/bigg_models), a genome-scale metabolic model of an organism or community that the file does not name. It holds 28 reactions and 33 genes.

1. Aconitate isomerase (spontaneous), EC 5.3.3.7
   trans-Aconitate <=> cis-Aconitate  (cytosol)
   Genes: none (spontaneous)

2. Trans-aconitate methyltransferase, EC 2.1.1.144
   S-Adenosyl-L-methionine + trans-Aconitate => S-Adenosyl-L-homocysteine + E-3-carboxy-2-pentenedioate 6-methyl ester  (cytosol)
   Genes: ECS88_1596

3. Apolipoprotein N-acyltransferase (phosphatidylethanolamine, periplasm)
   applipoprotein + phosphatidylethanolamine (dihexadecanoyl, n-C16:0) => 2-Acyl-sn-glycero-3-phosphoethanolamine (n-C16:0) + lipoprotein  (periplasm)
   Genes: ECS88_0692 and ECS88_1727

4. Apolipoprotein N-acyltransferase (phosphatidylglycerol, periplasm)
   applipoprotein + Phosphatidylglycerol (dihexadecanoyl, n-C16:0) => 2-Acyl-sn-glycero-3-phosphoglycerol (n-C16:0) + lipoprotein  (periplasm)
   Genes: ECS88_0692 and ECS88_1727

5. ATP maintenance requirement, EC 3.6.1.15, 3.6.1.3, 3.6.1.5
   H2O + ATP => H+ + ADP + Phosphate  (cytosol)

6. Catalase, EC 1.11.1.21, 1.11.1.6
   2 Hydrogen peroxide => 2 H2O + O2  (cytosol)
   Genes: ECS88_1784 or ECS88_4398 Closed in the default model.

7. Carbamate kinase, EC 2.7.2.2
   Ammonium + ATP + CO2 <=> 2 H+ + Carbamoyl phosphate + ADP  (cytosol)
   Genes: ECS88_0520 or ECS88_0331 or ECS88_3153

8. Choline dehydrogenase, EC 1.1.1, 1.1.1.1
   Choline + NAD+ => H+ + NADH + Betaine aldehyde  (cytosol)
   Genes: ECS88_0319

9. Betaine-aldehyde dehydrogenase, EC 1.2.1.8
   Betaine aldehyde + H2O + NAD+ => 2 H+ + Glycine betaine + NADH  (cytosol)
   Genes: ECS88_0320

10. Betaine-aldehyde dehydrogenase, EC 1.2.1.8
   NADP+ + H2O + Betaine aldehyde => 2 H+ + Glycine betaine + NADPH  (cytosol)
   Genes: ECS88_0320

11. Cyanide sulfurtransferase, EC 2.8.1.1
   Hydrogen cyanide + Thiosulfate => H+ + Sulfite + Thiocyanate  (cytosol)
   Genes: ECS88_3814

12. DsbA protein reoxidation reaction (aerobic)
   Ubiquinone-8 [cytosol] + periplasmic protein disulfide isomerase I (reduced) [periplasm] => Ubiquinol-8 [cytosol] + periplasmic protein disulfide isomerase I (oxidized) [periplasm]
   Genes: ECS88_4310 and ECS88_1248

13. DsbA protein reoxidation reaction (anaerobic)
   Menaquinone 8 [cytosol] + periplasmic protein disulfide isomerase I (reduced) [periplasm] => Menaquinol 8 [cytosol] + periplasmic protein disulfide isomerase I (oxidized) [periplasm]
   Genes: ECS88_4310 and ECS88_1248

14. DsbC:glutathione thiotransferase
   2 Reduced glutathione + protein disulfide isomerase II (oxidized) => Oxidized glutathione + protein disulfide isomerase II (reduced)  (periplasm)
   Genes: ECS88_3173

15. DsbD reductase
   Reduced thioredoxin + fused thiol:disulfide interchange protein (oxidized) => fused thiol:disulfide interchange protein (reduced) + Oxidized thioredoxin  (cytosol)
   Genes: (ECS88_4722 and ECS88_2757) or (ECS88_4722 and ECS88_4203)

16. DsbG:glutathione thiotransferase
   2 Reduced glutathione + periplasmic disulfide isomerase/thiol-disulphide oxidase (oxidized) => Oxidized glutathione + periplasmic disulfide isomerase/thiol-disulphide oxidase (reduced)  (periplasm)
   Genes: ECS88_0645

17. Flavodoxin reductase (NADPH)
   NADPH + 2 flavodoxin semi oxidized => H+ + NADP+ + 2 Flavodoxin reduced  (cytosol)
   Genes: (ECS88_0721 and ECS88_4374) or (ECS88_3175 and ECS88_4374)

18. Glutaredoxin reductase, EC 1.8.4.2
   2 Reduced glutathione + glutaredoxin (oxidized) => glutaredoxin (reduced) + Oxidized glutathione  (cytosol)
   Genes: ECS88_1078 or ECS88_4027 or ECS88_1703 or ECS88_0866

19. Glutathione peridoxase, EC 1.11.1.9
   2 Reduced glutathione + Hydrogen peroxide => 2 H2O + Oxidized glutathione  (cytosol)
   Genes: ECS88_1761

20. HCO3 equilibration reaction, EC 4.2.1.1
   H2O + CO2 <=> H+ + Bicarbonate  (cytosol)
   Genes: ECS88_0135

21. Oxamate transcarbamoylase, EC 2.1.3.5
   Phosphate + Oxalureate => Oxamate + Carbamoyl phosphate  (cytosol)

22. Phosphonate hydrogenase (periplasm)
   Phosphonate + H2O => Phosphate + H2  (periplasm)
   Genes: ECS88_0377

23. Selenophosphate synthase, EC 2.7.9.3
   H2O + Selenide + ATP => Selenophosphate + AMP + Phosphate  (cytosol)
   Genes: ECS88_1814

24. Superoxide dismutase, EC 1.15.1.1
   2 H+ + 2 Superoxide anion => O2 + Hydrogen peroxide  (cytosol)
   Genes: ECS88_4358 or ECS88_1705 Closed in the default model.

25. Superoxide dismutase, EC 1.15.1.1
   2 H+ + 2 Superoxide anion => Hydrogen peroxide + O2  (periplasm)
   Genes: ECS88_1694 Closed in the default model.

26. Hydrogen peroxide reductase (thioredoxin), EC 1.11.1.15, 1.11.1.16
   Hydrogen peroxide + Reduced thioredoxin => 2 H2O + Oxidized thioredoxin  (cytosol)
   Genes: (ECS88_2662 and ECS88_4203) or (ECS88_2662 and ECS88_2757) or ECS88_1761

27. Uricase, EC 1.7.3.3
   O2 + 2 H2O + Urate => Allantoin + Hydrogen peroxide + CO2  (cytosol)

28. Flavodoxin reductase (NADPH), EC 1.19.1.1, 1.19.1.
   NADPH + H+ + flavodoxin-oxidized => NADP+ + flavodoxin-reduced  (cytosol)
   Genes: (ECS88_0721 and ECS88_4374) or (ECS88_3175 and ECS88_4374)

Genes: ECS88_1596, ECS88_0692, ECS88_1727, ECS88_0320, ECS88_1784, ECS88_4398, ECS88_0520, ECS88_0331, ECS88_3153, ECS88_0319, ECS88_3814, ECS88_4310, ECS88_1248, ECS88_3173, ECS88_4722, ECS88_2757, ECS88_4203, ECS88_0645, ECS88_0721, ECS88_4374, ECS88_3175, ECS88_1078, ECS88_4027, ECS88_1703, ECS88_0866, ECS88_1761, ECS88_0135, ECS88_0377, ECS88_1814, ECS88_4358, ECS88_1705, ECS88_1694, ECS88_2662